Amino acids and related molecules in Prevotella bergensis DSM 17361
Subsystem of EMBL GEMs Prevotella bergensis DSM 17361, a genome-scale metabolic model of Prevotella bergensis DSM 17361. It holds 4 reactions and 3 genes.
The model file names no subsystems; reactions are grouped by the subsystem or pathway that their identifiers have in BiGG, VMH, KEGG or MetaCyc, so a group may be only a fragment of its pathway.

1. Imidazole glycerol 3 phosphate synthase (IG3PS_1), EC 2.4.2.-, 4.1.3.-, 4.3.2.
   L-Glutamine + 5-[(5-phospho-1-deoxyribulos-1-ylamino)methylideneamino]-1-(5-phosphoribosyl)imidazole-4-carboxamide → 5-Amino-1-(5-Phospho-D-ribosyl)imidazole-4-carboxamide + D-erythro-1-(Imidazol-4-yl)glycerol 3-phosphate + L-Glutamate + 2 H+  (cytosol)
   Genes: WP_007172967.1

2. Phosphoribosyl AMP cyclohydrolase (PRAMPC_1), EC 3.5.4.19
   H+ + H2O + 1-(5-Phosphoribosyl)-AMP → 1-(5-Phosphoribosyl)-5-[(5-phosphoribosylamino)methylideneamino]imidazole-4-carboxamide  (cytosol)
   Genes: WP_007172966.1

3. L methionine R oxide reductase  trdrd (METSR_R1)
   Reduced thioredoxin + L methionine R oxide → H2O + L-Methionine + Oxidized thioredoxin  (cytosol)
   Genes: WP_044123161.1

4. L methionine R oxide  H2O2 (METSR_R2)
   Hydrogen peroxide + L-Methionine → H2O + L methionine R oxide  (cytosol)
   Genes: WP_044123161.1